AGORA2 Hafnia alvei ATCC 51873: Vitamin B2 metabolism
Organism: Hafnia alvei ATCC 51873
14 reactions and 16 genes.
Reactions are grouped by the subsystem they have in other AGORA2 strains.

- D-ribulose 5-phosphate(2-) => 3,4-dihydroxy-2-butanone 4-phosphate + Formate + proton in the cytoplasm. 3,4-Dihydroxy-2-butanone-4-phosphate synthase (EC 4.1.99.12), encoded by 1002364.3.981_6.peg.
- 4-(1-D-Ribitylamino)-5-aminouracil + 3,4-dihydroxy-2-butanone 4-phosphate => 6,7-Dimethyl-8-(1-D-ribityl)lumazine + 2 Water + hydrogenphosphate in the cytoplasm. riboflavin synthase (EC 2.5.1.9), encoded by 1002364.3.4140_8.peg.
- 2 6,7-Dimethyl-8-(1-D-ribityl)lumazine => 4-(1-D-Ribitylamino)-5-aminouracil + Riboflavin in the cytoplasm. riboflavin synthase (EC 2.5.1.9), encoded by 1002364.3.2467_10.peg.
- ATP + Riboflavin => ADP + FMN + proton in the cytoplasm. Riboflavin Kinase (EC 2.7.1.26), encoded by 1002364.3.124_17_19.peg.
- ATP + FMN + proton => Flavin adenine dinucleotide oxidized + Diphosphate in the cytoplasm. FMN Adenylyltransferase (EC 2.7.7.2), encoded by 1002364.3.124_17_19.peg.
- 4 Fe2+ + 4 proton + O2 => 4 Fe3+ + 2 Water in the cytoplasm. Ferroxidase (EC 1.16.3.1), encoded by g.23113.CDS.154 or g.23113.CDS.2826.
- GTP + 3 Water => 2,5-Diamino-6-hydroxy-4-(5-phosphoribosylamino)-pyrimidine + Formate + 2 proton + Diphosphate in the cytoplasm. GTP cyclohydrolase II (EC 3.5.4.25), encoded by 1002364.3.2332.peg.
- 2,5-Diamino-6-hydroxy-4-(5-phosphoribosylamino)-pyrimidine + Water + proton => 5-Amino-6-(5-phosphoribosylamino)uracil + Ammonium in the cytoplasm. diaminohydroxyphosphoribosylaminopyrimidine deaminase (EC 3.5.4.26), encoded by (g.23113.CDS.4109 and g.23113.CDS.4109) or g.23113.CDS.4425 or g.23113.CDS.3273.
- 5-Amino-6-(5-phosphoribosylamino)uracil + proton + Nicotinamide adenine dinucleotide phosphate - reduced => 5-Amino-6-(5-phosphoribitylamino)uracil + Nicotinamide adenine dinucleotide phosphate in the cytoplasm. 5-amino-6-(5-phosphoribosylamino)uracil reductase (EC 1.1.1.193), encoded by 1002364.3.4141_2_5.peg.
- 5-Amino-6-(5-phosphoribitylamino)uracil + Water => 4-(1-D-Ribitylamino)-5-aminouracil + hydrogenphosphate in the cytoplasm. pyrimidine phosphatase (EC 3.1.3.-), no gene assigned.
- GTP + 3 Water => 2,5-Diamino-6-(ribosylamino)-4-(3H)-pyrimidinone 5-phosphate + Formate + 2 proton + Diphosphate in the cytoplasm. GTP cyclohydrolase II (25drapp) (EC 3.5.4.25), encoded by 1002364.3.peg.2332.
- 2,5-Diamino-6-(ribosylamino)-4-(3H)-pyrimidinone 5-phosphate + Water + proton => 5-Amino-6-(5-phosphoribosylamino)uracil + Ammonium in the cytoplasm. diaminohydroxyphosphoribosylaminopryrimidine deaminase (25drapp) (EC 3.5.4.26), encoded by 1002364.3.4141_2_5.peg.
- ATP + GTP => AMP + Guanosine 3-diphosphate 5-triphosphate + proton in the cytoplasm. GTP diphosphokinase (EC 2.7.6.5), encoded by g.23113.CDS.1749 or g.23113.CDS.2817.
- Water + NMN => hydrogenphosphate + N-Ribosylnicotinamide in the cytoplasm. 5-Nucleotidase (dTMP) (EC 3.1.3.35, 3.1.3.5, 3.1.3.89), encoded by g.23113.CDS.1992 or g.23113.CDS.2497.